Glycolysis / Gluconeogenesis in Burkholderia gladioli
Subsystem of Burkholderia.gladioli_8_model (LanCong07/maize), a genome-scale metabolic model of Burkholderia gladioli. It holds 7 reactions and 5 genes.
The model file names no subsystems; reactions are grouped by the subsystem or pathway that their identifiers have in BiGG, VMH, KEGG or MetaCyc, so a group may be only a fragment of its pathway.

reaction | equation | compartment | EC | gene rule | PMID
Enolase | D-Glycerate 2-phosphate <=> H2O + Phosphoenolpyruvate | cytosol | 4.2.1.11 | - | -
Pyruvate kinase | ADP + H+ + Phosphoenolpyruvate => ATP + Pyruvate | cytosol | 2.7.1.40 | bin1_SPAdes_re_assembly_contigs_fa_129 | -
Pyruvate dehydrogenase | CoA + NAD+ + Pyruvate => Acetyl-CoA + CO2 + NADH | cytosol | 1.2.1.51, 1.2.4.1, 1.8.1.4, 2.3.1.12 | bin1_SPAdes_re_assembly_contigs_fa_50 or bin1_SPAdes_re_assembly_contigs_fa_67 or (bin1_SPAdes_re_assembly_contigs_fa_35 and bin1_SPAdes_re_assembly_contigs_fa_50) or (bin1_SPAdes_re_assembly_contigs_fa_35 and bin1_SPAdes_re_assembly_contigs_fa_67) | -
Phosphoenolpyruvate synthase | ATP + H2O + Pyruvate => AMP + 2 H+ + Phosphoenolpyruvate + Phosphate | cytosol | 2.7.9.2 | bin1_SPAdes_re_assembly_contigs_fa_114 | -
Glucose-6-phosphate isomerase | D-Glucose 6-phosphate <=> D-Fructose 6-phosphate | cytosol | 5.3.1.9 | - | -
Fructose 6-phosphate aldolase | D-Fructose 6-phosphate <=> Dihydroxyacetone + Glyceraldehyde 3-phosphate | cytosol | 4.1.2 | - | -
Triose-phosphate isomerase | Dihydroxyacetone phosphate <=> Glyceraldehyde 3-phosphate | cytosol | 5.3.1.1 | - | -